Reactions with no subsystem in Saccharomyces cerevisiae S288C (part 98 of 128)
Subsystem of modelSCE_Glucoseoxidase (edkerk/pcSecYeastSpecies), a genome-scale metabolic model of Saccharomyces cerevisiae S288C. It holds 21269 reactions and 874 genes.

- 1246 H2O + 623 ATP + 623 GTP + 22 Ala-tRNA(Ala) + 13 Arg-tRNA(Arg) + 12 Asn-tRNA(Asn) + 7 Asp-tRNA(Asp) + 7 Cys-tRNA(Cys) + 10 Gln-tRNA(Gln) + 9 Glu-tRNA(Glu) + 13 Gly-tRNA(Gly) + 7 His-tRNA(His) + 16 Ile-tRNA(Ile) + 36 Leu-tRNA(Leu) + 18 Lys-tRNA(Lys) + 12 Met-tRNA(Met) + 22 Phe-tRNA(Phe) + 11 Pro-tRNA(Pro) + 16 Ser-tRNA(Ser) + 18 Thr-tRNA(Thr) + 10 Trp-tRNA(Trp) + 22 Tyr-tRNA(Tyr) + 30 Val-tRNA(Val) → 1246 H+ + 1246 phosphate + 623 ADP + 623 GDP + 22 tRNA(Ala) + 13 tRNA(Arg) + 12 tRNA(Asn) + 7 tRNA(Asp) + 7 tRNA(Cys) + 10 tRNA(Gln) + 9 tRNA(Glu) + 13 tRNA(Gly) + 7 tRNA(His) + 16 tRNA(Ile) + 36 tRNA(Leu) + 18 tRNA(Lys) + 12 tRNA(Met) + 22 tRNA(Phe) + 11 tRNA(Pro) + 16 tRNA(Ser) + 18 tRNA(Thr) + 10 tRNA(Trp) + 22 tRNA(Tyr) + 30 tRNA(Val) + YJL196C_peptide in the cytoplasm. r_YJL196C_peptide_translation, no gene assigned.
- 3530 H2O + 1765 ATP + 1765 GTP + 75 Ala-tRNA(Ala) + 20 Arg-tRNA(Arg) + 38 Asn-tRNA(Asn) + 47 Asp-tRNA(Asp) + 10 Cys-tRNA(Cys) + 26 Gln-tRNA(Gln) + 41 Glu-tRNA(Glu) + 47 Gly-tRNA(Gly) + 12 His-tRNA(His) + 69 Ile-tRNA(Ile) + 106 Leu-tRNA(Leu) + 66 Lys-tRNA(Lys) + 23 Met-tRNA(Met) + 50 Phe-tRNA(Phe) + 31 Pro-tRNA(Pro) + 73 Ser-tRNA(Ser) + 52 Thr-tRNA(Thr) + 12 Trp-tRNA(Trp) + 28 Tyr-tRNA(Tyr) + 56 Val-tRNA(Val) → 3530 H+ + 3530 phosphate + 1765 ADP + 1765 GDP + 75 tRNA(Ala) + 20 tRNA(Arg) + 38 tRNA(Asn) + 47 tRNA(Asp) + 10 tRNA(Cys) + 26 tRNA(Gln) + 41 tRNA(Glu) + 47 tRNA(Gly) + 12 tRNA(His) + 69 tRNA(Ile) + 106 tRNA(Leu) + 66 tRNA(Lys) + 23 tRNA(Met) + 50 tRNA(Phe) + 31 tRNA(Pro) + 73 tRNA(Ser) + 52 tRNA(Thr) + 12 tRNA(Trp) + 28 tRNA(Tyr) + 56 tRNA(Val) + YJL198W_peptide in the cytoplasm. r_YJL198W_peptide_translation, no gene assigned.
- 3162 H2O + 1581 ATP + 1581 GTP + 60 Ala-tRNA(Ala) + 27 Arg-tRNA(Arg) + 50 Asn-tRNA(Asn) + 47 Asp-tRNA(Asp) + 9 Cys-tRNA(Cys) + 25 Gln-tRNA(Gln) + 45 Glu-tRNA(Glu) + 65 Gly-tRNA(Gly) + 16 His-tRNA(His) + 51 Ile-tRNA(Ile) + 67 Leu-tRNA(Leu) + 61 Lys-tRNA(Lys) + 18 Met-tRNA(Met) + 32 Phe-tRNA(Phe) + 41 Pro-tRNA(Pro) + 54 Ser-tRNA(Ser) + 54 Thr-tRNA(Thr) + 9 Trp-tRNA(Trp) + 21 Tyr-tRNA(Tyr) + 38 Val-tRNA(Val) → 3162 H+ + 3162 phosphate + 1581 ADP + 1581 GDP + 60 tRNA(Ala) + 27 tRNA(Arg) + 50 tRNA(Asn) + 47 tRNA(Asp) + 9 tRNA(Cys) + 25 tRNA(Gln) + 45 tRNA(Glu) + 65 tRNA(Gly) + 16 tRNA(His) + 51 tRNA(Ile) + 67 tRNA(Leu) + 61 tRNA(Lys) + 18 tRNA(Met) + 32 tRNA(Phe) + 41 tRNA(Pro) + 54 tRNA(Ser) + 54 tRNA(Thr) + 9 tRNA(Trp) + 21 tRNA(Tyr) + 38 tRNA(Val) + YJL200C_peptide in the cytoplasm. r_YJL200C_peptide_translation, no gene assigned.
- 3202 H2O + 1601 ATP + 1601 GTP + 47 Ala-tRNA(Ala) + 26 Arg-tRNA(Arg) + 46 Asn-tRNA(Asn) + 29 Asp-tRNA(Asp) + 12 Cys-tRNA(Cys) + 22 Gln-tRNA(Gln) + 25 Glu-tRNA(Glu) + 47 Gly-tRNA(Gly) + 12 His-tRNA(His) + 59 Ile-tRNA(Ile) + 71 Leu-tRNA(Leu) + 42 Lys-tRNA(Lys) + 23 Met-tRNA(Met) + 60 Phe-tRNA(Phe) + 43 Pro-tRNA(Pro) + 52 Ser-tRNA(Ser) + 49 Thr-tRNA(Thr) + 26 Trp-tRNA(Trp) + 45 Tyr-tRNA(Tyr) + 64 Val-tRNA(Val) → 3202 H+ + 3202 phosphate + 1601 ADP + 1601 GDP + 47 tRNA(Ala) + 26 tRNA(Arg) + 46 tRNA(Asn) + 29 tRNA(Asp) + 12 tRNA(Cys) + 22 tRNA(Gln) + 25 tRNA(Glu) + 47 tRNA(Gly) + 12 tRNA(His) + 59 tRNA(Ile) + 71 tRNA(Leu) + 42 tRNA(Lys) + 23 tRNA(Met) + 60 tRNA(Phe) + 43 tRNA(Pro) + 52 tRNA(Ser) + 49 tRNA(Thr) + 26 tRNA(Trp) + 45 tRNA(Tyr) + 64 tRNA(Val) + YJL212C_peptide in the cytoplasm. r_YJL212C_peptide_translation, no gene assigned.
- 2282 H2O + 1141 ATP + 1141 GTP + 37 Ala-tRNA(Ala) + 20 Arg-tRNA(Arg) + 21 Asn-tRNA(Asn) + 20 Asp-tRNA(Asp) + 18 Cys-tRNA(Cys) + 11 Gln-tRNA(Gln) + 32 Glu-tRNA(Glu) + 46 Gly-tRNA(Gly) + 4 His-tRNA(His) + 40 Ile-tRNA(Ile) + 42 Leu-tRNA(Leu) + 25 Lys-tRNA(Lys) + 22 Met-tRNA(Met) + 43 Phe-tRNA(Phe) + 21 Pro-tRNA(Pro) + 47 Ser-tRNA(Ser) + 36 Thr-tRNA(Thr) + 11 Trp-tRNA(Trp) + 27 Tyr-tRNA(Tyr) + 47 Val-tRNA(Val) → 2282 H+ + 2282 phosphate + 1141 ADP + 1141 GDP + 37 tRNA(Ala) + 20 tRNA(Arg) + 21 tRNA(Asn) + 20 tRNA(Asp) + 18 tRNA(Cys) + 11 tRNA(Gln) + 32 tRNA(Glu) + 46 tRNA(Gly) + 4 tRNA(His) + 40 tRNA(Ile) + 42 tRNA(Leu) + 25 tRNA(Lys) + 22 tRNA(Met) + 43 tRNA(Phe) + 21 tRNA(Pro) + 47 tRNA(Ser) + 36 tRNA(Thr) + 11 tRNA(Trp) + 27 tRNA(Tyr) + 47 tRNA(Val) + YJL214W_peptide in the cytoplasm. r_YJL214W_peptide_translation, no gene assigned.
- 2330 H2O + 1165 ATP + 1165 GTP + 28 Ala-tRNA(Ala) + 23 Arg-tRNA(Arg) + 35 Asn-tRNA(Asn) + 43 Asp-tRNA(Asp) + 7 Cys-tRNA(Cys) + 13 Gln-tRNA(Gln) + 46 Glu-tRNA(Glu) + 39 Gly-tRNA(Gly) + 14 His-tRNA(His) + 33 Ile-tRNA(Ile) + 31 Leu-tRNA(Leu) + 47 Lys-tRNA(Lys) + 17 Met-tRNA(Met) + 43 Phe-tRNA(Phe) + 29 Pro-tRNA(Pro) + 39 Ser-tRNA(Ser) + 25 Thr-tRNA(Thr) + 18 Trp-tRNA(Trp) + 25 Tyr-tRNA(Tyr) + 27 Val-tRNA(Val) → 2330 H+ + 2330 phosphate + 1165 ADP + 1165 GDP + 28 tRNA(Ala) + 23 tRNA(Arg) + 35 tRNA(Asn) + 43 tRNA(Asp) + 7 tRNA(Cys) + 13 tRNA(Gln) + 46 tRNA(Glu) + 39 tRNA(Gly) + 14 tRNA(His) + 33 tRNA(Ile) + 31 tRNA(Leu) + 47 tRNA(Lys) + 17 tRNA(Met) + 43 tRNA(Phe) + 29 tRNA(Pro) + 39 tRNA(Ser) + 25 tRNA(Thr) + 18 tRNA(Trp) + 25 tRNA(Tyr) + 27 tRNA(Val) + YJL216C_peptide in the cytoplasm. r_YJL216C_peptide_translation, no gene assigned.
- 2274 H2O + 1137 ATP + 1137 GTP + 38 Ala-tRNA(Ala) + 20 Arg-tRNA(Arg) + 24 Asn-tRNA(Asn) + 21 Asp-tRNA(Asp) + 11 Cys-tRNA(Cys) + 16 Gln-tRNA(Gln) + 19 Glu-tRNA(Glu) + 51 Gly-tRNA(Gly) + 4 His-tRNA(His) + 46 Ile-tRNA(Ile) + 45 Leu-tRNA(Leu) + 25 Lys-tRNA(Lys) + 18 Met-tRNA(Met) + 42 Phe-tRNA(Phe) + 18 Pro-tRNA(Pro) + 47 Ser-tRNA(Ser) + 42 Thr-tRNA(Thr) + 13 Trp-tRNA(Trp) + 25 Tyr-tRNA(Tyr) + 43 Val-tRNA(Val) → 2274 H+ + 2274 phosphate + 1137 ADP + 1137 GDP + 38 tRNA(Ala) + 20 tRNA(Arg) + 24 tRNA(Asn) + 21 tRNA(Asp) + 11 tRNA(Cys) + 16 tRNA(Gln) + 19 tRNA(Glu) + 51 tRNA(Gly) + 4 tRNA(His) + 46 tRNA(Ile) + 45 tRNA(Leu) + 25 tRNA(Lys) + 18 tRNA(Met) + 42 tRNA(Phe) + 18 tRNA(Pro) + 47 tRNA(Ser) + 42 tRNA(Thr) + 13 tRNA(Trp) + 25 tRNA(Tyr) + 43 tRNA(Val) + YJL219W_peptide in the cytoplasm. r_YJL219W_peptide_translation, no gene assigned.
- 2362 H2O + 1181 ATP + 1181 GTP + 29 Ala-tRNA(Ala) + 30 Arg-tRNA(Arg) + 36 Asn-tRNA(Asn) + 42 Asp-tRNA(Asp) + 5 Cys-tRNA(Cys) + 11 Gln-tRNA(Gln) + 50 Glu-tRNA(Glu) + 33 Gly-tRNA(Gly) + 14 His-tRNA(His) + 34 Ile-tRNA(Ile) + 38 Leu-tRNA(Leu) + 44 Lys-tRNA(Lys) + 11 Met-tRNA(Met) + 36 Phe-tRNA(Phe) + 30 Pro-tRNA(Pro) + 50 Ser-tRNA(Ser) + 29 Thr-tRNA(Thr) + 20 Trp-tRNA(Trp) + 27 Tyr-tRNA(Tyr) + 21 Val-tRNA(Val) → 2362 H+ + 2362 phosphate + 1181 ADP + 1181 GDP + 29 tRNA(Ala) + 30 tRNA(Arg) + 36 tRNA(Asn) + 42 tRNA(Asp) + 5 tRNA(Cys) + 11 tRNA(Gln) + 50 tRNA(Glu) + 33 tRNA(Gly) + 14 tRNA(His) + 34 tRNA(Ile) + 38 tRNA(Leu) + 44 tRNA(Lys) + 11 tRNA(Met) + 36 tRNA(Phe) + 30 tRNA(Pro) + 50 tRNA(Ser) + 29 tRNA(Thr) + 20 tRNA(Trp) + 27 tRNA(Tyr) + 21 tRNA(Val) + YJL221C_peptide in the cytoplasm. r_YJL221C_peptide_translation, no gene assigned.
- 2414 H2O + 1207 ATP + 1207 GTP + 43 Ala-tRNA(Ala) + 28 Arg-tRNA(Arg) + 29 Asn-tRNA(Asn) + 31 Asp-tRNA(Asp) + 14 Cys-tRNA(Cys) + 10 Gln-tRNA(Gln) + 16 Glu-tRNA(Glu) + 44 Gly-tRNA(Gly) + 8 His-tRNA(His) + 51 Ile-tRNA(Ile) + 72 Leu-tRNA(Leu) + 24 Lys-tRNA(Lys) + 14 Met-tRNA(Met) + 34 Phe-tRNA(Phe) + 29 Pro-tRNA(Pro) + 54 Ser-tRNA(Ser) + 43 Thr-tRNA(Thr) + 5 Trp-tRNA(Trp) + 12 Tyr-tRNA(Tyr) + 42 Val-tRNA(Val) → 2414 H+ + 2414 phosphate + 1207 ADP + 1207 GDP + 43 tRNA(Ala) + 28 tRNA(Arg) + 29 tRNA(Asn) + 31 tRNA(Asp) + 14 tRNA(Cys) + 10 tRNA(Gln) + 16 tRNA(Glu) + 44 tRNA(Gly) + 8 tRNA(His) + 51 tRNA(Ile) + 72 tRNA(Leu) + 24 tRNA(Lys) + 14 tRNA(Met) + 34 tRNA(Phe) + 29 tRNA(Pro) + 54 tRNA(Ser) + 43 tRNA(Thr) + 5 tRNA(Trp) + 12 tRNA(Tyr) + 42 tRNA(Val) + YJR001W_peptide in the cytoplasm. r_YJR001W_peptide_translation, no gene assigned.
- 1334 H2O + 667 ATP + 667 GTP + 33 Ala-tRNA(Ala) + 11 Arg-tRNA(Arg) + 14 Asn-tRNA(Asn) + 24 Asp-tRNA(Asp) + 2 Cys-tRNA(Cys) + 6 Gln-tRNA(Gln) + 15 Glu-tRNA(Glu) + 25 Gly-tRNA(Gly) + 8 His-tRNA(His) + 20 Ile-tRNA(Ile) + 21 Leu-tRNA(Leu) + 26 Lys-tRNA(Lys) + 9 Met-tRNA(Met) + 11 Phe-tRNA(Phe) + 11 Pro-tRNA(Pro) + 25 Ser-tRNA(Ser) + 23 Thr-tRNA(Thr) + 3 Trp-tRNA(Trp) + 10 Tyr-tRNA(Tyr) + 36 Val-tRNA(Val) → 1334 H+ + 1334 phosphate + 667 ADP + 667 GDP + 33 tRNA(Ala) + 11 tRNA(Arg) + 14 tRNA(Asn) + 24 tRNA(Asp) + 2 tRNA(Cys) + 6 tRNA(Gln) + 15 tRNA(Glu) + 25 tRNA(Gly) + 8 tRNA(His) + 20 tRNA(Ile) + 21 tRNA(Leu) + 26 tRNA(Lys) + 9 tRNA(Met) + 11 tRNA(Phe) + 11 tRNA(Pro) + 25 tRNA(Ser) + 23 tRNA(Thr) + 3 tRNA(Trp) + 10 tRNA(Tyr) + 36 tRNA(Val) + YJR009C_peptide in the cytoplasm. r_YJR009C_peptide_translation, no gene assigned.
- 2050 H2O + 1025 ATP + 1025 GTP + 31 Ala-tRNA(Ala) + 32 Arg-tRNA(Arg) + 21 Asn-tRNA(Asn) + 36 Asp-tRNA(Asp) + Cys-tRNA(Cys) + 23 Gln-tRNA(Gln) + 32 Glu-tRNA(Glu) + 34 Gly-tRNA(Gly) + 14 His-tRNA(His) + 39 Ile-tRNA(Ile) + 52 Leu-tRNA(Leu) + 22 Lys-tRNA(Lys) + 6 Met-tRNA(Met) + 22 Phe-tRNA(Phe) + 30 Pro-tRNA(Pro) + 32 Ser-tRNA(Ser) + 24 Thr-tRNA(Thr) + 6 Trp-tRNA(Trp) + 19 Tyr-tRNA(Tyr) + 36 Val-tRNA(Val) → 2050 H+ + 2050 phosphate + 1025 ADP + 1025 GDP + 31 tRNA(Ala) + 32 tRNA(Arg) + 21 tRNA(Asn) + 36 tRNA(Asp) + tRNA(Cys) + 23 tRNA(Gln) + 32 tRNA(Glu) + 34 tRNA(Gly) + 14 tRNA(His) + 39 tRNA(Ile) + 52 tRNA(Leu) + 22 tRNA(Lys) + 6 tRNA(Met) + 22 tRNA(Phe) + 30 tRNA(Pro) + 32 tRNA(Ser) + 24 tRNA(Thr) + 6 tRNA(Trp) + 19 tRNA(Tyr) + 36 tRNA(Val) + YJR010W_peptide in the cytoplasm. r_YJR010W_peptide_translation, no gene assigned.
- 1618 H2O + 809 ATP + 809 GTP + 16 Ala-tRNA(Ala) + 15 Arg-tRNA(Arg) + 21 Asn-tRNA(Asn) + 11 Asp-tRNA(Asp) + 6 Cys-tRNA(Cys) + 13 Gln-tRNA(Gln) + 11 Glu-tRNA(Glu) + 26 Gly-tRNA(Gly) + 8 His-tRNA(His) + 30 Ile-tRNA(Ile) + 58 Leu-tRNA(Leu) + 18 Lys-tRNA(Lys) + 8 Met-tRNA(Met) + 32 Phe-tRNA(Phe) + 13 Pro-tRNA(Pro) + 20 Ser-tRNA(Ser) + 28 Thr-tRNA(Thr) + 13 Trp-tRNA(Trp) + 30 Tyr-tRNA(Tyr) + 27 Val-tRNA(Val) → 1618 H+ + 1618 phosphate + 809 ADP + 809 GDP + 16 tRNA(Ala) + 15 tRNA(Arg) + 21 tRNA(Asn) + 11 tRNA(Asp) + 6 tRNA(Cys) + 13 tRNA(Gln) + 11 tRNA(Glu) + 26 tRNA(Gly) + 8 tRNA(His) + 30 tRNA(Ile) + 58 tRNA(Leu) + 18 tRNA(Lys) + 8 tRNA(Met) + 32 tRNA(Phe) + 13 tRNA(Pro) + 20 tRNA(Ser) + 28 tRNA(Thr) + 13 tRNA(Trp) + 30 tRNA(Tyr) + 27 tRNA(Val) + YJR013W_peptide in the cytoplasm. r_YJR013W_peptide_translation, no gene assigned.
- 2346 H2O + 1173 ATP + 1173 GTP + 48 Ala-tRNA(Ala) + 21 Arg-tRNA(Arg) + 24 Asn-tRNA(Asn) + 25 Asp-tRNA(Asp) + 10 Cys-tRNA(Cys) + 16 Gln-tRNA(Gln) + 36 Glu-tRNA(Glu) + 64 Gly-tRNA(Gly) + 12 His-tRNA(His) + 41 Ile-tRNA(Ile) + 42 Leu-tRNA(Leu) + 42 Lys-tRNA(Lys) + 24 Met-tRNA(Met) + 16 Phe-tRNA(Phe) + 30 Pro-tRNA(Pro) + 45 Ser-tRNA(Ser) + 33 Thr-tRNA(Thr) + 3 Trp-tRNA(Trp) + 20 Tyr-tRNA(Tyr) + 34 Val-tRNA(Val) → 2346 H+ + 2346 phosphate + 1173 ADP + 1173 GDP + 48 tRNA(Ala) + 21 tRNA(Arg) + 24 tRNA(Asn) + 25 tRNA(Asp) + 10 tRNA(Cys) + 16 tRNA(Gln) + 36 tRNA(Glu) + 64 tRNA(Gly) + 12 tRNA(His) + 41 tRNA(Ile) + 42 tRNA(Leu) + 42 tRNA(Lys) + 24 tRNA(Met) + 16 tRNA(Phe) + 30 tRNA(Pro) + 45 tRNA(Ser) + 33 tRNA(Thr) + 3 tRNA(Trp) + 20 tRNA(Tyr) + 34 tRNA(Val) + YJR016C_peptide in the cytoplasm. r_YJR016C_peptide_translation, no gene assigned.
- 1402 H2O + 701 ATP + 701 GTP + 18 Ala-tRNA(Ala) + 15 Arg-tRNA(Arg) + 11 Asn-tRNA(Asn) + 18 Asp-tRNA(Asp) + Cys-tRNA(Cys) + 17 Gln-tRNA(Gln) + 14 Glu-tRNA(Glu) + 15 Gly-tRNA(Gly) + 20 His-tRNA(His) + 16 Ile-tRNA(Ile) + 32 Leu-tRNA(Leu) + 21 Lys-tRNA(Lys) + 9 Met-tRNA(Met) + 20 Phe-tRNA(Phe) + 21 Pro-tRNA(Pro) + 36 Ser-tRNA(Ser) + 19 Thr-tRNA(Thr) + 3 Trp-tRNA(Trp) + 23 Tyr-tRNA(Tyr) + 21 Val-tRNA(Val) → 1402 H+ + 1402 phosphate + 701 ADP + 701 GDP + 18 tRNA(Ala) + 15 tRNA(Arg) + 11 tRNA(Asn) + 18 tRNA(Asp) + tRNA(Cys) + 17 tRNA(Gln) + 14 tRNA(Glu) + 15 tRNA(Gly) + 20 tRNA(His) + 16 tRNA(Ile) + 32 tRNA(Leu) + 21 tRNA(Lys) + 9 tRNA(Met) + 20 tRNA(Phe) + 21 tRNA(Pro) + 36 tRNA(Ser) + 19 tRNA(Thr) + 3 tRNA(Trp) + 23 tRNA(Tyr) + 21 tRNA(Val) + YJR019C_peptide in the cytoplasm. r_YJR019C_peptide_translation, no gene assigned.
- 982 H2O + 491 ATP + 491 GTP + 17 Ala-tRNA(Ala) + 4 Arg-tRNA(Arg) + 10 Asn-tRNA(Asn) + 17 Asp-tRNA(Asp) + 9 Cys-tRNA(Cys) + 8 Gln-tRNA(Gln) + 12 Glu-tRNA(Glu) + 13 Gly-tRNA(Gly) + 9 His-tRNA(His) + 24 Ile-tRNA(Ile) + 19 Leu-tRNA(Leu) + 21 Lys-tRNA(Lys) + 10 Met-tRNA(Met) + 11 Phe-tRNA(Phe) + 17 Pro-tRNA(Pro) + 12 Ser-tRNA(Ser) + 12 Thr-tRNA(Thr) + 2 Trp-tRNA(Trp) + 9 Tyr-tRNA(Tyr) + 9 Val-tRNA(Val) → 982 H+ + 982 phosphate + 491 ADP + 491 GDP + 17 tRNA(Ala) + 4 tRNA(Arg) + 10 tRNA(Asn) + 17 tRNA(Asp) + 9 tRNA(Cys) + 8 tRNA(Gln) + 12 tRNA(Glu) + 13 tRNA(Gly) + 9 tRNA(His) + 24 tRNA(Ile) + 19 tRNA(Leu) + 21 tRNA(Lys) + 10 tRNA(Met) + 11 tRNA(Phe) + 17 tRNA(Pro) + 12 tRNA(Ser) + 12 tRNA(Thr) + 2 tRNA(Trp) + 9 tRNA(Tyr) + 9 tRNA(Val) + YJR024C_peptide in the cytoplasm. r_YJR024C_peptide_translation, no gene assigned.
- 714 H2O + 357 ATP + 357 GTP + 4 Ala-tRNA(Ala) + 7 Arg-tRNA(Arg) + 13 Asn-tRNA(Asn) + 11 Asp-tRNA(Asp) + 5 Cys-tRNA(Cys) + 6 Gln-tRNA(Gln) + 14 Glu-tRNA(Glu) + 13 Gly-tRNA(Gly) + 6 His-tRNA(His) + 11 Ile-tRNA(Ile) + 13 Leu-tRNA(Leu) + 12 Lys-tRNA(Lys) + 5 Met-tRNA(Met) + 7 Phe-tRNA(Phe) + 12 Pro-tRNA(Pro) + 6 Ser-tRNA(Ser) + 10 Thr-tRNA(Thr) + 3 Trp-tRNA(Trp) + 6 Tyr-tRNA(Tyr) + 14 Val-tRNA(Val) → 714 H+ + 714 phosphate + 357 ADP + 357 GDP + 4 tRNA(Ala) + 7 tRNA(Arg) + 13 tRNA(Asn) + 11 tRNA(Asp) + 5 tRNA(Cys) + 6 tRNA(Gln) + 14 tRNA(Glu) + 13 tRNA(Gly) + 6 tRNA(His) + 11 tRNA(Ile) + 13 tRNA(Leu) + 12 tRNA(Lys) + 5 tRNA(Met) + 7 tRNA(Phe) + 12 tRNA(Pro) + 6 tRNA(Ser) + 10 tRNA(Thr) + 3 tRNA(Trp) + 6 tRNA(Tyr) + 14 tRNA(Val) + YJR025C_peptide in the cytoplasm. r_YJR025C_peptide_translation, no gene assigned.
- 3122 H2O + 1561 ATP + 1561 GTP + 49 Ala-tRNA(Ala) + 31 Arg-tRNA(Arg) + 35 Asn-tRNA(Asn) + 24 Asp-tRNA(Asp) + 14 Cys-tRNA(Cys) + 16 Gln-tRNA(Gln) + 52 Glu-tRNA(Glu) + 50 Gly-tRNA(Gly) + 13 His-tRNA(His) + 68 Ile-tRNA(Ile) + 78 Leu-tRNA(Leu) + 43 Lys-tRNA(Lys) + 18 Met-tRNA(Met) + 50 Phe-tRNA(Phe) + 22 Pro-tRNA(Pro) + 58 Ser-tRNA(Ser) + 57 Thr-tRNA(Thr) + 12 Trp-tRNA(Trp) + 30 Tyr-tRNA(Tyr) + 60 Val-tRNA(Val) → 3122 H+ + 3122 phosphate + 1561 ADP + 1561 GDP + 49 tRNA(Ala) + 31 tRNA(Arg) + 35 tRNA(Asn) + 24 tRNA(Asp) + 14 tRNA(Cys) + 16 tRNA(Gln) + 52 tRNA(Glu) + 50 tRNA(Gly) + 13 tRNA(His) + 68 tRNA(Ile) + 78 tRNA(Leu) + 43 tRNA(Lys) + 18 tRNA(Met) + 50 tRNA(Phe) + 22 tRNA(Pro) + 58 tRNA(Ser) + 57 tRNA(Thr) + 12 tRNA(Trp) + 30 tRNA(Tyr) + 60 tRNA(Val) + YJR040W_peptide in the cytoplasm. r_YJR040W_peptide_translation, no gene assigned.
- 442 H2O + 221 ATP + 221 GTP + 7 Ala-tRNA(Ala) + 3 Arg-tRNA(Arg) + 7 Asn-tRNA(Asn) + 4 Asp-tRNA(Asp) + 3 Cys-tRNA(Cys) + 2 Gln-tRNA(Gln) + 7 Glu-tRNA(Glu) + 12 Gly-tRNA(Gly) + 4 His-tRNA(His) + 4 Ile-tRNA(Ile) + 8 Leu-tRNA(Leu) + 16 Lys-tRNA(Lys) + 4 Met-tRNA(Met) + 4 Phe-tRNA(Phe) + 4 Pro-tRNA(Pro) + 4 Ser-tRNA(Ser) + 8 Thr-tRNA(Thr) + Trp-tRNA(Trp) + 5 Tyr-tRNA(Tyr) + 3 Val-tRNA(Val) → 442 H+ + 442 phosphate + 221 ADP + 221 GDP + 7 tRNA(Ala) + 3 tRNA(Arg) + 7 tRNA(Asn) + 4 tRNA(Asp) + 3 tRNA(Cys) + 2 tRNA(Gln) + 7 tRNA(Glu) + 12 tRNA(Gly) + 4 tRNA(His) + 4 tRNA(Ile) + 8 tRNA(Leu) + 16 tRNA(Lys) + 4 tRNA(Met) + 4 tRNA(Phe) + 4 tRNA(Pro) + 4 tRNA(Ser) + 8 tRNA(Thr) + tRNA(Trp) + 5 tRNA(Tyr) + 3 tRNA(Val) + YJR048W_peptide in the cytoplasm. r_YJR048W_peptide_translation, no gene assigned.
- 2126 H2O + 1063 ATP + 1063 GTP + 30 Ala-tRNA(Ala) + 29 Arg-tRNA(Arg) + 40 Asn-tRNA(Asn) + 32 Asp-tRNA(Asp) + 9 Cys-tRNA(Cys) + 13 Gln-tRNA(Gln) + 36 Glu-tRNA(Glu) + 26 Gly-tRNA(Gly) + 14 His-tRNA(His) + 28 Ile-tRNA(Ile) + 44 Leu-tRNA(Leu) + 37 Lys-tRNA(Lys) + 14 Met-tRNA(Met) + 22 Phe-tRNA(Phe) + 22 Pro-tRNA(Pro) + 54 Ser-tRNA(Ser) + 28 Thr-tRNA(Thr) + 5 Trp-tRNA(Trp) + 11 Tyr-tRNA(Tyr) + 37 Val-tRNA(Val) → 2126 H+ + 2126 phosphate + 1063 ADP + 1063 GDP + 30 tRNA(Ala) + 29 tRNA(Arg) + 40 tRNA(Asn) + 32 tRNA(Asp) + 9 tRNA(Cys) + 13 tRNA(Gln) + 36 tRNA(Glu) + 26 tRNA(Gly) + 14 tRNA(His) + 28 tRNA(Ile) + 44 tRNA(Leu) + 37 tRNA(Lys) + 14 tRNA(Met) + 22 tRNA(Phe) + 22 tRNA(Pro) + 54 tRNA(Ser) + 28 tRNA(Thr) + 5 tRNA(Trp) + 11 tRNA(Tyr) + 37 tRNA(Val) + YJR049C_peptide in the cytoplasm. r_YJR049C_peptide_translation, no gene assigned.
- 2010 H2O + 1005 ATP + 1005 GTP + 22 Ala-tRNA(Ala) + 20 Arg-tRNA(Arg) + 30 Asn-tRNA(Asn) + 29 Asp-tRNA(Asp) + 3 Cys-tRNA(Cys) + 17 Gln-tRNA(Gln) + 23 Glu-tRNA(Glu) + 40 Gly-tRNA(Gly) + 12 His-tRNA(His) + 34 Ile-tRNA(Ile) + 51 Leu-tRNA(Leu) + 40 Lys-tRNA(Lys) + 14 Met-tRNA(Met) + 16 Phe-tRNA(Phe) + 15 Pro-tRNA(Pro) + 45 Ser-tRNA(Ser) + 35 Thr-tRNA(Thr) + 2 Trp-tRNA(Trp) + 12 Tyr-tRNA(Tyr) + 42 Val-tRNA(Val) → 2010 H+ + 2010 phosphate + 1005 ADP + 1005 GDP + 22 tRNA(Ala) + 20 tRNA(Arg) + 30 tRNA(Asn) + 29 tRNA(Asp) + 3 tRNA(Cys) + 17 tRNA(Gln) + 23 tRNA(Glu) + 40 tRNA(Gly) + 12 tRNA(His) + 34 tRNA(Ile) + 51 tRNA(Leu) + 40 tRNA(Lys) + 14 tRNA(Met) + 16 tRNA(Phe) + 15 tRNA(Pro) + 45 tRNA(Ser) + 35 tRNA(Thr) + 2 tRNA(Trp) + 12 tRNA(Tyr) + 42 tRNA(Val) + YJR051W_peptide in the cytoplasm. r_YJR051W_peptide_translation, no gene assigned.
- 870 H2O + 435 ATP + 435 GTP + 7 Ala-tRNA(Ala) + 8 Arg-tRNA(Arg) + 9 Asn-tRNA(Asn) + 19 Asp-tRNA(Asp) + 3 Cys-tRNA(Cys) + 10 Gln-tRNA(Gln) + 14 Glu-tRNA(Glu) + 15 Gly-tRNA(Gly) + 3 His-tRNA(His) + 16 Ile-tRNA(Ile) + 25 Leu-tRNA(Leu) + 21 Lys-tRNA(Lys) + 6 Met-tRNA(Met) + 10 Phe-tRNA(Phe) + 5 Pro-tRNA(Pro) + 11 Ser-tRNA(Ser) + 13 Thr-tRNA(Thr) + 3 Trp-tRNA(Trp) + 6 Tyr-tRNA(Tyr) + 13 Val-tRNA(Val) → 870 H+ + 870 phosphate + 435 ADP + 435 GDP + 7 tRNA(Ala) + 8 tRNA(Arg) + 9 tRNA(Asn) + 19 tRNA(Asp) + 3 tRNA(Cys) + 10 tRNA(Gln) + 14 tRNA(Glu) + 15 tRNA(Gly) + 3 tRNA(His) + 16 tRNA(Ile) + 25 tRNA(Leu) + 21 tRNA(Lys) + 6 tRNA(Met) + 10 tRNA(Phe) + 5 tRNA(Pro) + 11 tRNA(Ser) + 13 tRNA(Thr) + 3 tRNA(Trp) + 6 tRNA(Tyr) + 13 tRNA(Val) + YJR057W_peptide in the cytoplasm. r_YJR057W_peptide_translation, no gene assigned.
- 794 H2O + 397 ATP + 397 GTP + 18 Ala-tRNA(Ala) + 5 Arg-tRNA(Arg) + 14 Asn-tRNA(Asn) + 11 Asp-tRNA(Asp) + Cys-tRNA(Cys) + 7 Gln-tRNA(Gln) + 16 Glu-tRNA(Glu) + 14 Gly-tRNA(Gly) + 4 His-tRNA(His) + 12 Ile-tRNA(Ile) + 16 Leu-tRNA(Leu) + 17 Lys-tRNA(Lys) + 5 Met-tRNA(Met) + 15 Phe-tRNA(Phe) + 6 Pro-tRNA(Pro) + 9 Ser-tRNA(Ser) + 11 Thr-tRNA(Thr) + 2 Trp-tRNA(Trp) + 5 Tyr-tRNA(Tyr) + 10 Val-tRNA(Val) → 794 H+ + 794 phosphate + 397 ADP + 397 GDP + 18 tRNA(Ala) + 5 tRNA(Arg) + 14 tRNA(Asn) + 11 tRNA(Asp) + tRNA(Cys) + 7 tRNA(Gln) + 16 tRNA(Glu) + 14 tRNA(Gly) + 4 tRNA(His) + 12 tRNA(Ile) + 16 tRNA(Leu) + 17 tRNA(Lys) + 5 tRNA(Met) + 15 tRNA(Phe) + 6 tRNA(Pro) + 9 tRNA(Ser) + 11 tRNA(Thr) + 2 tRNA(Trp) + 5 tRNA(Tyr) + 10 tRNA(Val) + YJR069C_peptide in the cytoplasm. r_YJR069C_peptide_translation, no gene assigned.
- 830 H2O + 415 ATP + 415 GTP + 14 Ala-tRNA(Ala) + 7 Arg-tRNA(Arg) + 8 Asn-tRNA(Asn) + 5 Asp-tRNA(Asp) + 4 Cys-tRNA(Cys) + 8 Gln-tRNA(Gln) + 9 Glu-tRNA(Glu) + 17 Gly-tRNA(Gly) + 3 His-tRNA(His) + 14 Ile-tRNA(Ile) + 21 Leu-tRNA(Leu) + 13 Lys-tRNA(Lys) + 13 Met-tRNA(Met) + 11 Phe-tRNA(Phe) + 6 Pro-tRNA(Pro) + 14 Ser-tRNA(Ser) + 11 Thr-tRNA(Thr) + 3 Trp-tRNA(Trp) + 11 Tyr-tRNA(Tyr) + 15 Val-tRNA(Val) → 830 H+ + 830 phosphate + 415 ADP + 415 GDP + 14 tRNA(Ala) + 7 tRNA(Arg) + 8 tRNA(Asn) + 5 tRNA(Asp) + 4 tRNA(Cys) + 8 tRNA(Gln) + 9 tRNA(Glu) + 17 tRNA(Gly) + 3 tRNA(His) + 14 tRNA(Ile) + 21 tRNA(Leu) + 13 tRNA(Lys) + 13 tRNA(Met) + 11 tRNA(Phe) + 6 tRNA(Pro) + 14 tRNA(Ser) + 11 tRNA(Thr) + 3 tRNA(Trp) + 11 tRNA(Tyr) + 15 tRNA(Val) + YJR073C_peptide in the cytoplasm. r_YJR073C_peptide_translation, no gene assigned.
- 1250 H2O + 625 ATP + 625 GTP + 30 Ala-tRNA(Ala) + 7 Arg-tRNA(Arg) + 7 Asn-tRNA(Asn) + 6 Asp-tRNA(Asp) + 3 Cys-tRNA(Cys) + 12 Gln-tRNA(Gln) + 11 Glu-tRNA(Glu) + 39 Gly-tRNA(Gly) + 2 His-tRNA(His) + 19 Ile-tRNA(Ile) + 34 Leu-tRNA(Leu) + 19 Lys-tRNA(Lys) + 8 Met-tRNA(Met) + 22 Phe-tRNA(Phe) + 15 Pro-tRNA(Pro) + 28 Ser-tRNA(Ser) + 20 Thr-tRNA(Thr) + 13 Tyr-tRNA(Tyr) + 17 Val-tRNA(Val) → 1250 H+ + 1250 phosphate + 625 ADP + 625 GDP + 30 tRNA(Ala) + 7 tRNA(Arg) + 7 tRNA(Asn) + 6 tRNA(Asp) + 3 tRNA(Cys) + 12 tRNA(Gln) + 11 tRNA(Glu) + 39 tRNA(Gly) + 2 tRNA(His) + 19 tRNA(Ile) + 34 tRNA(Leu) + 19 tRNA(Lys) + 8 tRNA(Met) + 22 tRNA(Phe) + 15 tRNA(Pro) + 28 tRNA(Ser) + 20 tRNA(Thr) + 13 tRNA(Tyr) + 17 tRNA(Val) + YJR077C_peptide in the cytoplasm. r_YJR077C_peptide_translation, no gene assigned.
- 1818 H2O + 909 ATP + 909 GTP + 27 Ala-tRNA(Ala) + 26 Arg-tRNA(Arg) + 23 Asn-tRNA(Asn) + 23 Asp-tRNA(Asp) + 10 Cys-tRNA(Cys) + 12 Gln-tRNA(Gln) + 28 Glu-tRNA(Glu) + 31 Gly-tRNA(Gly) + 14 His-tRNA(His) + 31 Ile-tRNA(Ile) + 50 Leu-tRNA(Leu) + 28 Lys-tRNA(Lys) + 13 Met-tRNA(Met) + 13 Phe-tRNA(Phe) + 20 Pro-tRNA(Pro) + 34 Ser-tRNA(Ser) + 27 Thr-tRNA(Thr) + 5 Trp-tRNA(Trp) + 15 Tyr-tRNA(Tyr) + 24 Val-tRNA(Val) → 1818 H+ + 1818 phosphate + 909 ADP + 909 GDP + 27 tRNA(Ala) + 26 tRNA(Arg) + 23 tRNA(Asn) + 23 tRNA(Asp) + 10 tRNA(Cys) + 12 tRNA(Gln) + 28 tRNA(Glu) + 31 tRNA(Gly) + 14 tRNA(His) + 31 tRNA(Ile) + 50 tRNA(Leu) + 28 tRNA(Lys) + 13 tRNA(Met) + 13 tRNA(Phe) + 20 tRNA(Pro) + 34 tRNA(Ser) + 27 tRNA(Thr) + 5 tRNA(Trp) + 15 tRNA(Tyr) + 24 tRNA(Val) + YJR078W_peptide in the cytoplasm. r_YJR078W_peptide_translation, no gene assigned.
- 1294 H2O + 647 ATP + 647 GTP + 28 Ala-tRNA(Ala) + 14 Arg-tRNA(Arg) + 13 Asn-tRNA(Asn) + 5 Asp-tRNA(Asp) + 3 Cys-tRNA(Cys) + 13 Gln-tRNA(Gln) + 18 Glu-tRNA(Glu) + 28 Gly-tRNA(Gly) + 7 His-tRNA(His) + 25 Ile-tRNA(Ile) + 27 Leu-tRNA(Leu) + 28 Lys-tRNA(Lys) + 9 Met-tRNA(Met) + 12 Phe-tRNA(Phe) + 17 Pro-tRNA(Pro) + 17 Ser-tRNA(Ser) + 21 Thr-tRNA(Thr) + Trp-tRNA(Trp) + 13 Tyr-tRNA(Tyr) + 24 Val-tRNA(Val) → 1294 H+ + 1294 phosphate + 647 ADP + 647 GDP + 28 tRNA(Ala) + 14 tRNA(Arg) + 13 tRNA(Asn) + 5 tRNA(Asp) + 3 tRNA(Cys) + 13 tRNA(Gln) + 18 tRNA(Glu) + 28 tRNA(Gly) + 7 tRNA(His) + 25 tRNA(Ile) + 27 tRNA(Leu) + 28 tRNA(Lys) + 9 tRNA(Met) + 12 tRNA(Phe) + 17 tRNA(Pro) + 17 tRNA(Ser) + 21 tRNA(Thr) + tRNA(Trp) + 13 tRNA(Tyr) + 24 tRNA(Val) + YJR095W_peptide in the cytoplasm. r_YJR095W_peptide_translation, no gene assigned.
- 2318 H2O + 1159 ATP + 1159 GTP + 24 Ala-tRNA(Ala) + 28 Arg-tRNA(Arg) + 25 Asn-tRNA(Asn) + 33 Asp-tRNA(Asp) + 8 Cys-tRNA(Cys) + 17 Gln-tRNA(Gln) + 48 Glu-tRNA(Glu) + 50 Gly-tRNA(Gly) + 19 His-tRNA(His) + 41 Ile-tRNA(Ile) + 58 Leu-tRNA(Leu) + 32 Lys-tRNA(Lys) + 15 Met-tRNA(Met) + 16 Phe-tRNA(Phe) + 25 Pro-tRNA(Pro) + 38 Ser-tRNA(Ser) + 31 Thr-tRNA(Thr) + 7 Trp-tRNA(Trp) + 17 Tyr-tRNA(Tyr) + 47 Val-tRNA(Val) → 2318 H+ + 2318 phosphate + 1159 ADP + 1159 GDP + 24 tRNA(Ala) + 28 tRNA(Arg) + 25 tRNA(Asn) + 33 tRNA(Asp) + 8 tRNA(Cys) + 17 tRNA(Gln) + 48 tRNA(Glu) + 50 tRNA(Gly) + 19 tRNA(His) + 41 tRNA(Ile) + 58 tRNA(Leu) + 32 tRNA(Lys) + 15 tRNA(Met) + 16 tRNA(Phe) + 25 tRNA(Pro) + 38 tRNA(Ser) + 31 tRNA(Thr) + 7 tRNA(Trp) + 17 tRNA(Tyr) + 47 tRNA(Val) + YJR103W_peptide in the cytoplasm. r_YJR103W_peptide_translation, no gene assigned.
- 622 H2O + 311 ATP + 311 GTP + 13 Ala-tRNA(Ala) + 4 Arg-tRNA(Arg) + 8 Asn-tRNA(Asn) + 9 Asp-tRNA(Asp) + 2 Cys-tRNA(Cys) + 3 Gln-tRNA(Gln) + 10 Glu-tRNA(Glu) + 22 Gly-tRNA(Gly) + 6 His-tRNA(His) + 6 Ile-tRNA(Ile) + 6 Leu-tRNA(Leu) + 10 Lys-tRNA(Lys) + 3 Met-tRNA(Met) + 6 Phe-tRNA(Phe) + 8 Pro-tRNA(Pro) + 11 Ser-tRNA(Ser) + 10 Thr-tRNA(Thr) + Tyr-tRNA(Tyr) + 17 Val-tRNA(Val) → 622 H+ + 622 phosphate + 311 ADP + 311 GDP + 13 tRNA(Ala) + 4 tRNA(Arg) + 8 tRNA(Asn) + 9 tRNA(Asp) + 2 tRNA(Cys) + 3 tRNA(Gln) + 10 tRNA(Glu) + 22 tRNA(Gly) + 6 tRNA(His) + 6 tRNA(Ile) + 6 tRNA(Leu) + 10 tRNA(Lys) + 3 tRNA(Met) + 6 tRNA(Phe) + 8 tRNA(Pro) + 11 tRNA(Ser) + 10 tRNA(Thr) + tRNA(Tyr) + 17 tRNA(Val) + YJR104C_peptide in the cytoplasm. r_YJR104C_peptide_translation, no gene assigned.
- 1366 H2O + 683 ATP + 683 GTP + 41 Ala-tRNA(Ala) + 5 Arg-tRNA(Arg) + 13 Asn-tRNA(Asn) + 23 Asp-tRNA(Asp) + 3 Cys-tRNA(Cys) + 11 Gln-tRNA(Gln) + 19 Glu-tRNA(Glu) + 27 Gly-tRNA(Gly) + 7 His-tRNA(His) + 16 Ile-tRNA(Ile) + 31 Leu-tRNA(Leu) + 24 Lys-tRNA(Lys) + 7 Met-tRNA(Met) + 17 Phe-tRNA(Phe) + 15 Pro-tRNA(Pro) + 22 Ser-tRNA(Ser) + 19 Thr-tRNA(Thr) + 2 Trp-tRNA(Trp) + 10 Tyr-tRNA(Tyr) + 29 Val-tRNA(Val) → 1366 H+ + 1366 phosphate + 683 ADP + 683 GDP + 41 tRNA(Ala) + 5 tRNA(Arg) + 13 tRNA(Asn) + 23 tRNA(Asp) + 3 tRNA(Cys) + 11 tRNA(Gln) + 19 tRNA(Glu) + 27 tRNA(Gly) + 7 tRNA(His) + 16 tRNA(Ile) + 31 tRNA(Leu) + 24 tRNA(Lys) + 7 tRNA(Met) + 17 tRNA(Phe) + 15 tRNA(Pro) + 22 tRNA(Ser) + 19 tRNA(Thr) + 2 tRNA(Trp) + 10 tRNA(Tyr) + 29 tRNA(Val) + YJR105W_peptide in the cytoplasm. r_YJR105W_peptide_translation, no gene assigned.
- 4478 H2O + 2239 ATP + 2239 GTP + 91 Ala-tRNA(Ala) + 41 Arg-tRNA(Arg) + 57 Asn-tRNA(Asn) + 65 Asp-tRNA(Asp) + 11 Cys-tRNA(Cys) + 33 Gln-tRNA(Gln) + 82 Glu-tRNA(Glu) + 66 Gly-tRNA(Gly) + 16 His-tRNA(His) + 84 Ile-tRNA(Ile) + 102 Leu-tRNA(Leu) + 75 Lys-tRNA(Lys) + 20 Met-tRNA(Met) + 45 Phe-tRNA(Phe) + 47 Pro-tRNA(Pro) + 83 Ser-tRNA(Ser) + 62 Thr-tRNA(Thr) + 8 Trp-tRNA(Trp) + 44 Tyr-tRNA(Tyr) + 87 Val-tRNA(Val) → 4478 H+ + 4478 phosphate + 2239 ADP + 2239 GDP + 91 tRNA(Ala) + 41 tRNA(Arg) + 57 tRNA(Asn) + 65 tRNA(Asp) + 11 tRNA(Cys) + 33 tRNA(Gln) + 82 tRNA(Glu) + 66 tRNA(Gly) + 16 tRNA(His) + 84 tRNA(Ile) + 102 tRNA(Leu) + 75 tRNA(Lys) + 20 tRNA(Met) + 45 tRNA(Phe) + 47 tRNA(Pro) + 83 tRNA(Ser) + 62 tRNA(Thr) + 8 tRNA(Trp) + 44 tRNA(Tyr) + 87 tRNA(Val) + YJR109C_peptide in the cytoplasm. r_YJR109C_peptide_translation, no gene assigned.
- 2758 H2O + 1379 ATP + 1379 GTP + 15 Ala-tRNA(Ala) + 36 Arg-tRNA(Arg) + 52 Asn-tRNA(Asn) + 49 Asp-tRNA(Asp) + 10 Cys-tRNA(Cys) + 31 Gln-tRNA(Gln) + 36 Glu-tRNA(Glu) + 33 Gly-tRNA(Gly) + 22 His-tRNA(His) + 39 Ile-tRNA(Ile) + 75 Leu-tRNA(Leu) + 49 Lys-tRNA(Lys) + 12 Met-tRNA(Met) + 41 Phe-tRNA(Phe) + 24 Pro-tRNA(Pro) + 58 Ser-tRNA(Ser) + 35 Thr-tRNA(Thr) + 13 Trp-tRNA(Trp) + 23 Tyr-tRNA(Tyr) + 36 Val-tRNA(Val) → 2758 H+ + 2758 phosphate + 1379 ADP + 1379 GDP + 15 tRNA(Ala) + 36 tRNA(Arg) + 52 tRNA(Asn) + 49 tRNA(Asp) + 10 tRNA(Cys) + 31 tRNA(Gln) + 36 tRNA(Glu) + 33 tRNA(Gly) + 22 tRNA(His) + 39 tRNA(Ile) + 75 tRNA(Leu) + 49 tRNA(Lys) + 12 tRNA(Met) + 41 tRNA(Phe) + 24 tRNA(Pro) + 58 tRNA(Ser) + 35 tRNA(Thr) + 13 tRNA(Trp) + 23 tRNA(Tyr) + 36 tRNA(Val) + YJR110W_peptide in the cytoplasm. r_YJR110W_peptide_translation, no gene assigned.
- 2050 H2O + 1025 ATP + 1025 GTP + 54 Ala-tRNA(Ala) + 25 Arg-tRNA(Arg) + 11 Asn-tRNA(Asn) + 25 Asp-tRNA(Asp) + Cys-tRNA(Cys) + 20 Gln-tRNA(Gln) + 38 Glu-tRNA(Glu) + 46 Gly-tRNA(Gly) + 7 His-tRNA(His) + 34 Ile-tRNA(Ile) + 48 Leu-tRNA(Leu) + 29 Lys-tRNA(Lys) + 9 Met-tRNA(Met) + 18 Phe-tRNA(Phe) + 25 Pro-tRNA(Pro) + 28 Ser-tRNA(Ser) + 37 Thr-tRNA(Thr) + Trp-tRNA(Trp) + 11 Tyr-tRNA(Tyr) + 45 Val-tRNA(Val) → 2050 H+ + 2050 phosphate + 1025 ADP + 1025 GDP + 54 tRNA(Ala) + 25 tRNA(Arg) + 11 tRNA(Asn) + 25 tRNA(Asp) + tRNA(Cys) + 20 tRNA(Gln) + 38 tRNA(Glu) + 46 tRNA(Gly) + 7 tRNA(His) + 34 tRNA(Ile) + 48 tRNA(Leu) + 29 tRNA(Lys) + 9 tRNA(Met) + 18 tRNA(Phe) + 25 tRNA(Pro) + 28 tRNA(Ser) + 37 tRNA(Thr) + tRNA(Trp) + 11 tRNA(Tyr) + 45 tRNA(Val) + YJR121W_peptide in the cytoplasm. r_YJR121W_peptide_translation, no gene assigned.
- 2562 H2O + 1281 ATP + 1281 GTP + 30 Ala-tRNA(Ala) + 28 Arg-tRNA(Arg) + 37 Asn-tRNA(Asn) + 35 Asp-tRNA(Asp) + 14 Cys-tRNA(Cys) + 15 Gln-tRNA(Gln) + 50 Glu-tRNA(Glu) + 38 Gly-tRNA(Gly) + 11 His-tRNA(His) + 39 Ile-tRNA(Ile) + 62 Leu-tRNA(Leu) + 47 Lys-tRNA(Lys) + 15 Met-tRNA(Met) + 37 Phe-tRNA(Phe) + 23 Pro-tRNA(Pro) + 51 Ser-tRNA(Ser) + 39 Thr-tRNA(Thr) + 4 Trp-tRNA(Trp) + 24 Tyr-tRNA(Tyr) + 41 Val-tRNA(Val) → 2562 H+ + 2562 phosphate + 1281 ADP + 1281 GDP + 30 tRNA(Ala) + 28 tRNA(Arg) + 37 tRNA(Asn) + 35 tRNA(Asp) + 14 tRNA(Cys) + 15 tRNA(Gln) + 50 tRNA(Glu) + 38 tRNA(Gly) + 11 tRNA(His) + 39 tRNA(Ile) + 62 tRNA(Leu) + 47 tRNA(Lys) + 15 tRNA(Met) + 37 tRNA(Phe) + 23 tRNA(Pro) + 51 tRNA(Ser) + 39 tRNA(Thr) + 4 tRNA(Trp) + 24 tRNA(Tyr) + 41 tRNA(Val) + YJR130C_peptide in the cytoplasm. r_YJR130C_peptide_translation, no gene assigned.
- 2202 H2O + 1101 ATP + 1101 GTP + 26 Ala-tRNA(Ala) + 24 Arg-tRNA(Arg) + 22 Asn-tRNA(Asn) + 33 Asp-tRNA(Asp) + 5 Cys-tRNA(Cys) + 14 Gln-tRNA(Gln) + 38 Glu-tRNA(Glu) + 37 Gly-tRNA(Gly) + 18 His-tRNA(His) + 29 Ile-tRNA(Ile) + 60 Leu-tRNA(Leu) + 28 Lys-tRNA(Lys) + 17 Met-tRNA(Met) + 27 Phe-tRNA(Phe) + 19 Pro-tRNA(Pro) + 49 Ser-tRNA(Ser) + 34 Thr-tRNA(Thr) + 13 Trp-tRNA(Trp) + 31 Tyr-tRNA(Tyr) + 26 Val-tRNA(Val) → 2202 H+ + 2202 phosphate + 1101 ADP + 1101 GDP + 26 tRNA(Ala) + 24 tRNA(Arg) + 22 tRNA(Asn) + 33 tRNA(Asp) + 5 tRNA(Cys) + 14 tRNA(Gln) + 38 tRNA(Glu) + 37 tRNA(Gly) + 18 tRNA(His) + 29 tRNA(Ile) + 60 tRNA(Leu) + 28 tRNA(Lys) + 17 tRNA(Met) + 27 tRNA(Phe) + 19 tRNA(Pro) + 49 tRNA(Ser) + 34 tRNA(Thr) + 13 tRNA(Trp) + 31 tRNA(Tyr) + 26 tRNA(Val) + YJR131W_peptide in the cytoplasm. r_YJR131W_peptide_translation, no gene assigned.
- 842 H2O + 421 ATP + 421 GTP + 15 Ala-tRNA(Ala) + 10 Arg-tRNA(Arg) + 10 Asn-tRNA(Asn) + 14 Asp-tRNA(Asp) + 2 Cys-tRNA(Cys) + 9 Gln-tRNA(Gln) + 16 Glu-tRNA(Glu) + 13 Gly-tRNA(Gly) + 7 His-tRNA(His) + 22 Ile-tRNA(Ile) + 18 Leu-tRNA(Leu) + 15 Lys-tRNA(Lys) + 8 Met-tRNA(Met) + 4 Phe-tRNA(Phe) + 7 Pro-tRNA(Pro) + 10 Ser-tRNA(Ser) + 10 Thr-tRNA(Thr) + 3 Trp-tRNA(Trp) + 6 Tyr-tRNA(Tyr) + 11 Val-tRNA(Val) → 842 H+ + 842 phosphate + 421 ADP + 421 GDP + 15 tRNA(Ala) + 10 tRNA(Arg) + 10 tRNA(Asn) + 14 tRNA(Asp) + 2 tRNA(Cys) + 9 tRNA(Gln) + 16 tRNA(Glu) + 13 tRNA(Gly) + 7 tRNA(His) + 22 tRNA(Ile) + 18 tRNA(Leu) + 15 tRNA(Lys) + 8 tRNA(Met) + 4 tRNA(Phe) + 7 tRNA(Pro) + 10 tRNA(Ser) + 10 tRNA(Thr) + 3 tRNA(Trp) + 6 tRNA(Tyr) + 11 tRNA(Val) + YJR133W_peptide in the cytoplasm. r_YJR133W_peptide_translation, no gene assigned.
- 5774 H2O + 2887 ATP + 2887 GTP + 88 Ala-tRNA(Ala) + 52 Arg-tRNA(Arg) + 82 Asn-tRNA(Asn) + 97 Asp-tRNA(Asp) + 7 Cys-tRNA(Cys) + 56 Gln-tRNA(Gln) + 97 Glu-tRNA(Glu) + 89 Gly-tRNA(Gly) + 28 His-tRNA(His) + 81 Ile-tRNA(Ile) + 162 Leu-tRNA(Leu) + 102 Lys-tRNA(Lys) + 17 Met-tRNA(Met) + 63 Phe-tRNA(Phe) + 66 Pro-tRNA(Pro) + 118 Ser-tRNA(Ser) + 87 Thr-tRNA(Thr) + 15 Trp-tRNA(Trp) + 51 Tyr-tRNA(Tyr) + 85 Val-tRNA(Val) → 5774 H+ + 5774 phosphate + 2887 ADP + 2887 GDP + 88 tRNA(Ala) + 52 tRNA(Arg) + 82 tRNA(Asn) + 97 tRNA(Asp) + 7 tRNA(Cys) + 56 tRNA(Gln) + 97 tRNA(Glu) + 89 tRNA(Gly) + 28 tRNA(His) + 81 tRNA(Ile) + 162 tRNA(Leu) + 102 tRNA(Lys) + 17 tRNA(Met) + 63 tRNA(Phe) + 66 tRNA(Pro) + 118 tRNA(Ser) + 87 tRNA(Thr) + 15 tRNA(Trp) + 51 tRNA(Tyr) + 85 tRNA(Val) + YJR137C_peptide in the cytoplasm. r_YJR137C_peptide_translation, no gene assigned.
- 1442 H2O + 721 ATP + 721 GTP + 34 Ala-tRNA(Ala) + 8 Arg-tRNA(Arg) + 14 Asn-tRNA(Asn) + 22 Asp-tRNA(Asp) + 7 Gln-tRNA(Gln) + 18 Glu-tRNA(Glu) + 24 Gly-tRNA(Gly) + 3 His-tRNA(His) + 25 Ile-tRNA(Ile) + 32 Leu-tRNA(Leu) + 32 Lys-tRNA(Lys) + 3 Met-tRNA(Met) + 16 Phe-tRNA(Phe) + 15 Pro-tRNA(Pro) + 34 Ser-tRNA(Ser) + 25 Thr-tRNA(Thr) + 2 Trp-tRNA(Trp) + 10 Tyr-tRNA(Tyr) + 36 Val-tRNA(Val) → 1442 H+ + 1442 phosphate + 721 ADP + 721 GDP + 34 tRNA(Ala) + 8 tRNA(Arg) + 14 tRNA(Asn) + 22 tRNA(Asp) + 7 tRNA(Gln) + 18 tRNA(Glu) + 24 tRNA(Gly) + 3 tRNA(His) + 25 tRNA(Ile) + 32 tRNA(Leu) + 32 tRNA(Lys) + 3 tRNA(Met) + 16 tRNA(Phe) + 15 tRNA(Pro) + 34 tRNA(Ser) + 25 tRNA(Thr) + 2 tRNA(Trp) + 10 tRNA(Tyr) + 36 tRNA(Val) + YJR139C_peptide in the cytoplasm. r_YJR139C_peptide_translation, no gene assigned.
- 3054 H2O + 1527 ATP + 1527 GTP + 47 Ala-tRNA(Ala) + 25 Arg-tRNA(Arg) + 25 Asn-tRNA(Asn) + 37 Asp-tRNA(Asp) + 11 Cys-tRNA(Cys) + 22 Gln-tRNA(Gln) + 39 Glu-tRNA(Glu) + 36 Gly-tRNA(Gly) + 27 His-tRNA(His) + 44 Ile-tRNA(Ile) + 74 Leu-tRNA(Leu) + 44 Lys-tRNA(Lys) + 13 Met-tRNA(Met) + 59 Phe-tRNA(Phe) + 41 Pro-tRNA(Pro) + 56 Ser-tRNA(Ser) + 40 Thr-tRNA(Thr) + 23 Trp-tRNA(Trp) + 39 Tyr-tRNA(Tyr) + 61 Val-tRNA(Val) → 3054 H+ + 3054 phosphate + 1527 ADP + 1527 GDP + 47 tRNA(Ala) + 25 tRNA(Arg) + 25 tRNA(Asn) + 37 tRNA(Asp) + 11 tRNA(Cys) + 22 tRNA(Gln) + 39 tRNA(Glu) + 36 tRNA(Gly) + 27 tRNA(His) + 44 tRNA(Ile) + 74 tRNA(Leu) + 44 tRNA(Lys) + 13 tRNA(Met) + 59 tRNA(Phe) + 41 tRNA(Pro) + 56 tRNA(Ser) + 40 tRNA(Thr) + 23 tRNA(Trp) + 39 tRNA(Tyr) + 61 tRNA(Val) + YJR143C_peptide in the cytoplasm. r_YJR143C_peptide_translation, no gene assigned.
- 1510 H2O + 755 ATP + 755 GTP + 27 Ala-tRNA(Ala) + 14 Arg-tRNA(Arg) + 17 Asn-tRNA(Asn) + 14 Asp-tRNA(Asp) + 6 Cys-tRNA(Cys) + 13 Gln-tRNA(Gln) + 27 Glu-tRNA(Glu) + 33 Gly-tRNA(Gly) + 4 His-tRNA(His) + 22 Ile-tRNA(Ile) + 35 Leu-tRNA(Leu) + 27 Lys-tRNA(Lys) + 9 Met-tRNA(Met) + 14 Phe-tRNA(Phe) + 24 Pro-tRNA(Pro) + 18 Ser-tRNA(Ser) + 32 Thr-tRNA(Thr) + 8 Trp-tRNA(Trp) + 13 Tyr-tRNA(Tyr) + 20 Val-tRNA(Val) → 1510 H+ + 1510 phosphate + 755 ADP + 755 GDP + 27 tRNA(Ala) + 14 tRNA(Arg) + 17 tRNA(Asn) + 14 tRNA(Asp) + 6 tRNA(Cys) + 13 tRNA(Gln) + 27 tRNA(Glu) + 33 tRNA(Gly) + 4 tRNA(His) + 22 tRNA(Ile) + 35 tRNA(Leu) + 27 tRNA(Lys) + 9 tRNA(Met) + 14 tRNA(Phe) + 24 tRNA(Pro) + 18 tRNA(Ser) + 32 tRNA(Thr) + 8 tRNA(Trp) + 13 tRNA(Tyr) + 20 tRNA(Val) + YJR148W_peptide in the cytoplasm. r_YJR148W_peptide_translation, no gene assigned.
- 1622 H2O + 811 ATP + 811 GTP + 30 Ala-tRNA(Ala) + 16 Arg-tRNA(Arg) + 23 Asn-tRNA(Asn) + 23 Asp-tRNA(Asp) + 5 Cys-tRNA(Cys) + 20 Gln-tRNA(Gln) + 21 Glu-tRNA(Glu) + 26 Gly-tRNA(Gly) + 6 His-tRNA(His) + 31 Ile-tRNA(Ile) + 32 Leu-tRNA(Leu) + 31 Lys-tRNA(Lys) + 15 Met-tRNA(Met) + 26 Phe-tRNA(Phe) + 15 Pro-tRNA(Pro) + 28 Ser-tRNA(Ser) + 20 Thr-tRNA(Thr) + Trp-tRNA(Trp) + 11 Tyr-tRNA(Tyr) + 25 Val-tRNA(Val) → 1622 H+ + 1622 phosphate + 811 ADP + 811 GDP + 30 tRNA(Ala) + 16 tRNA(Arg) + 23 tRNA(Asn) + 23 tRNA(Asp) + 5 tRNA(Cys) + 20 tRNA(Gln) + 21 tRNA(Glu) + 26 tRNA(Gly) + 6 tRNA(His) + 31 tRNA(Ile) + 32 tRNA(Leu) + 31 tRNA(Lys) + 15 tRNA(Met) + 26 tRNA(Phe) + 15 tRNA(Pro) + 28 tRNA(Ser) + 20 tRNA(Thr) + tRNA(Trp) + 11 tRNA(Tyr) + 25 tRNA(Val) + YJR149W_peptide in the cytoplasm. r_YJR149W_peptide_translation, no gene assigned.
- 2178 H2O + 1089 ATP + 1089 GTP + 49 Ala-tRNA(Ala) + 18 Arg-tRNA(Arg) + 25 Asn-tRNA(Asn) + 18 Asp-tRNA(Asp) + 8 Cys-tRNA(Cys) + 13 Gln-tRNA(Gln) + 27 Glu-tRNA(Glu) + 29 Gly-tRNA(Gly) + 6 His-tRNA(His) + 47 Ile-tRNA(Ile) + 54 Leu-tRNA(Leu) + 34 Lys-tRNA(Lys) + 19 Met-tRNA(Met) + 31 Phe-tRNA(Phe) + 19 Pro-tRNA(Pro) + 45 Ser-tRNA(Ser) + 28 Thr-tRNA(Thr) + 12 Trp-tRNA(Trp) + 23 Tyr-tRNA(Tyr) + 39 Val-tRNA(Val) → 2178 H+ + 2178 phosphate + 1089 ADP + 1089 GDP + 49 tRNA(Ala) + 18 tRNA(Arg) + 25 tRNA(Asn) + 18 tRNA(Asp) + 8 tRNA(Cys) + 13 tRNA(Gln) + 27 tRNA(Glu) + 29 tRNA(Gly) + 6 tRNA(His) + 47 tRNA(Ile) + 54 tRNA(Leu) + 34 tRNA(Lys) + 19 tRNA(Met) + 31 tRNA(Phe) + 19 tRNA(Pro) + 45 tRNA(Ser) + 28 tRNA(Thr) + 12 tRNA(Trp) + 23 tRNA(Tyr) + 39 tRNA(Val) + YJR152W_peptide in the cytoplasm. r_YJR152W_peptide_translation, no gene assigned.
- 1450 H2O + 725 ATP + 725 GTP + 17 Ala-tRNA(Ala) + 5 Arg-tRNA(Arg) + 25 Asn-tRNA(Asn) + 19 Asp-tRNA(Asp) + 9 Cys-tRNA(Cys) + 7 Gln-tRNA(Gln) + 5 Glu-tRNA(Glu) + 46 Gly-tRNA(Gly) + 5 His-tRNA(His) + 31 Ile-tRNA(Ile) + 22 Leu-tRNA(Leu) + 23 Lys-tRNA(Lys) + 4 Met-tRNA(Met) + 9 Phe-tRNA(Phe) + 7 Pro-tRNA(Pro) + 51 Ser-tRNA(Ser) + 36 Thr-tRNA(Thr) + 6 Trp-tRNA(Trp) + 7 Tyr-tRNA(Tyr) + 28 Val-tRNA(Val) → 1450 H+ + 1450 phosphate + 725 ADP + 725 GDP + 17 tRNA(Ala) + 5 tRNA(Arg) + 25 tRNA(Asn) + 19 tRNA(Asp) + 9 tRNA(Cys) + 7 tRNA(Gln) + 5 tRNA(Glu) + 46 tRNA(Gly) + 5 tRNA(His) + 31 tRNA(Ile) + 22 tRNA(Leu) + 23 tRNA(Lys) + 4 tRNA(Met) + 9 tRNA(Phe) + 7 tRNA(Pro) + 51 tRNA(Ser) + 36 tRNA(Thr) + 6 tRNA(Trp) + 7 tRNA(Tyr) + 28 tRNA(Val) + YJR153W_peptide in the cytoplasm. r_YJR153W_peptide_translation, no gene assigned.
- 1158 H2O + 579 ATP + 579 GTP + 20 Ala-tRNA(Ala) + 13 Arg-tRNA(Arg) + 7 Asn-tRNA(Asn) + 17 Asp-tRNA(Asp) + Cys-tRNA(Cys) + 9 Gln-tRNA(Gln) + 18 Glu-tRNA(Glu) + 20 Gly-tRNA(Gly) + 9 His-tRNA(His) + 19 Ile-tRNA(Ile) + 20 Leu-tRNA(Leu) + 26 Lys-tRNA(Lys) + 9 Met-tRNA(Met) + 14 Phe-tRNA(Phe) + 10 Pro-tRNA(Pro) + 22 Ser-tRNA(Ser) + 16 Thr-tRNA(Thr) + 6 Trp-tRNA(Trp) + 10 Tyr-tRNA(Tyr) + 23 Val-tRNA(Val) → 1158 H+ + 1158 phosphate + 579 ADP + 579 GDP + 20 tRNA(Ala) + 13 tRNA(Arg) + 7 tRNA(Asn) + 17 tRNA(Asp) + tRNA(Cys) + 9 tRNA(Gln) + 18 tRNA(Glu) + 20 tRNA(Gly) + 9 tRNA(His) + 19 tRNA(Ile) + 20 tRNA(Leu) + 26 tRNA(Lys) + 9 tRNA(Met) + 14 tRNA(Phe) + 10 tRNA(Pro) + 22 tRNA(Ser) + 16 tRNA(Thr) + 6 tRNA(Trp) + 10 tRNA(Tyr) + 23 tRNA(Val) + YJR155W_peptide in the cytoplasm. r_YJR155W_peptide_translation, no gene assigned.
- 2274 H2O + 1137 ATP + 1137 GTP + 39 Ala-tRNA(Ala) + 17 Arg-tRNA(Arg) + 18 Asn-tRNA(Asn) + 15 Asp-tRNA(Asp) + 14 Cys-tRNA(Cys) + 14 Gln-tRNA(Gln) + 28 Glu-tRNA(Glu) + 52 Gly-tRNA(Gly) + 6 His-tRNA(His) + 42 Ile-tRNA(Ile) + 52 Leu-tRNA(Leu) + 30 Lys-tRNA(Lys) + 17 Met-tRNA(Met) + 42 Phe-tRNA(Phe) + 24 Pro-tRNA(Pro) + 46 Ser-tRNA(Ser) + 27 Thr-tRNA(Thr) + 13 Trp-tRNA(Trp) + 26 Tyr-tRNA(Tyr) + 46 Val-tRNA(Val) → 2274 H+ + 2274 phosphate + 1137 ADP + 1137 GDP + 39 tRNA(Ala) + 17 tRNA(Arg) + 18 tRNA(Asn) + 15 tRNA(Asp) + 14 tRNA(Cys) + 14 tRNA(Gln) + 28 tRNA(Glu) + 52 tRNA(Gly) + 6 tRNA(His) + 42 tRNA(Ile) + 52 tRNA(Leu) + 30 tRNA(Lys) + 17 tRNA(Met) + 42 tRNA(Phe) + 24 tRNA(Pro) + 46 tRNA(Ser) + 27 tRNA(Thr) + 13 tRNA(Trp) + 26 tRNA(Tyr) + 46 tRNA(Val) + YJR158W_peptide in the cytoplasm. r_YJR158W_peptide_translation, no gene assigned.
- 1434 H2O + 717 ATP + 717 GTP + 32 Ala-tRNA(Ala) + 11 Arg-tRNA(Arg) + 13 Asn-tRNA(Asn) + 22 Asp-tRNA(Asp) + 6 Cys-tRNA(Cys) + 8 Gln-tRNA(Gln) + 18 Glu-tRNA(Glu) + 39 Gly-tRNA(Gly) + 8 His-tRNA(His) + 19 Ile-tRNA(Ile) + 20 Leu-tRNA(Leu) + 27 Lys-tRNA(Lys) + 7 Met-tRNA(Met) + 17 Phe-tRNA(Phe) + 17 Pro-tRNA(Pro) + 18 Ser-tRNA(Ser) + 19 Thr-tRNA(Thr) + 14 Tyr-tRNA(Tyr) + 43 Val-tRNA(Val) → 1434 H+ + 1434 phosphate + 717 ADP + 717 GDP + 32 tRNA(Ala) + 11 tRNA(Arg) + 13 tRNA(Asn) + 22 tRNA(Asp) + 6 tRNA(Cys) + 8 tRNA(Gln) + 18 tRNA(Glu) + 39 tRNA(Gly) + 8 tRNA(His) + 19 tRNA(Ile) + 20 tRNA(Leu) + 27 tRNA(Lys) + 7 tRNA(Met) + 17 tRNA(Phe) + 17 tRNA(Pro) + 18 tRNA(Ser) + 19 tRNA(Thr) + 14 tRNA(Tyr) + 43 tRNA(Val) + YJR159W_peptide in the cytoplasm. r_YJR159W_peptide_translation, no gene assigned.